1019.4 (emmamglass/ProbioticsAndWomensHealth): Sphingolipid metabolism
Organism: Capnocytophaga sputigena
5 reactions and 11 genes.
The model file names no subsystems; reactions are grouped by the subsystem or pathway that their identifiers have in BiGG, VMH, KEGG or MetaCyc, so a group may be only a fragment of its pathway.
The model names genes by KEGG entries, such as cspu:CGC55_10405. These are probably homologs, not this organism's own genes.

1. R06099, EC 3.2.1.23
   LacCer + H2O ⇌ alpha-D-Galactose + Glucocerebroside  (cytosol)
   Genes: cspu:CGC55_10405 or sur:STAUR_1759 or cspu:CGC55_02660 or cspu:CGC55_08130 or cspu:CGC55_10415 or alus:STSP2_02529 or cspu:CGC55_08775

2. D-Glucosyl-N-acylsphingosine glucohydrolase, EC 3.2.1.45
   H2O + Glucocerebroside ⇌ Ceramide + ALPHA-D-GLUCOSE  (cytosol)
   Genes: cspu:CGC55_12160

3. N-Acylsphingosine amidohydrolase, EC 3.5.1.23
   Ceramide + H2O ⇌ Sphingoid + Fatty acid  (cytosol)
   Genes: chk:D4L85_32730

4. Sulfatide sulfohydrolase, EC 3.1.6.1, 3.1.6.8
   Sulfatide + H2O ⇌ Sulfate + H+ + Cerebroside  (cytosol)
   Genes: btho:Btheta7330_04967

5. Acylneuraminyl hydrolase, EC 3.2.1.18
   Cerebroside + 5-acetamido-3,5-dideoxy-D-glycero-beta-D-galacto-non-2-ulopyranosonate ⇌ GM4 + H2O  (cytosol)
   Genes: cspu:CGC55_03795

Genes: cspu:CGC55_10405, sur:STAUR_1759, cspu:CGC55_02660, cspu:CGC55_08130, cspu:CGC55_10415, alus:STSP2_02529, cspu:CGC55_08775, chk:D4L85_32730, cspu:CGC55_12160, cspu:CGC55_03795, btho:Btheta7330_04967